Fatty acid biosynthesis in Escherichia coli K-12
Subsystem of Escherichia_coli_K12_SEED_model (yw595/SEED), a genome-scale metabolic model of Escherichia coli K-12. It holds 5 reactions and 6 genes.
The model file names no subsystems; reactions are grouped by the subsystem or pathway that their identifiers have in BiGG, VMH, KEGG or MetaCyc, so a group may be only a fragment of its pathway.

1. Acetyl-CoA:carbon-dioxide ligase (ADP-forming), EC 6.4.1.2
   ATP + Acetyl-CoA + H2CO3 ⇌ ADP + Phosphate + H+ + Malonyl-CoA  (cytosol)
   Genes: ((peg.185andpeg.2290)andpeg.3197)andpeg.3198

2. malonyl-ACP:[acyl-carrier-protein] transferase, EC 2.3.1.39
   Malonyl-CoA + ACP ⇌ CoA + Malonyl-acyl-carrierprotein-  (cytosol)
   Genes: peg.1077

3. Acyl-[acyl-carrier-protein]:malonyl-[acyl-carrier-protein], EC 2.3.1.41
   H+ + Malonyl-acyl-carrierprotein- + Acetyl-ACP → CO2 + Acetoacetyl-ACP + ACP  (cytosol)
   Genes: peg.2297orpeg.1080

4. acetyl-CoA:[acyl-carrier-protein] S-acetyltransferase, EC 2.3.1.180
   Acetyl-CoA + ACP ⇌ CoA + Acetyl-ACP  (cytosol)
   Genes: peg.1076

5. beta-ketoacyl-ACP synthase (2), EC 2.3.1.180
   Acetyl-CoA + H+ + Malonyl-acyl-carrierprotein- → CoA + CO2 + Acetoacetyl-ACP  (cytosol)
   Genes: peg.1076

Genes: peg.185andpeg.2290, andpeg.3197, andpeg.3198, peg.2297orpeg.1080, peg.1077, peg.1076